Cell wall biosynthesis in Lachnoclostridium nov ERR1203968
Subsystem of AGORA2 Lachnoclostridium nov ERR1203968, a genome-scale metabolic model of Lachnoclostridium nov ERR1203968, version 2.01. It holds 30 reactions and 19 genes.
Reactions are grouped by the subsystem they have in other AGORA2 strains.

1. CDP-glycerol polyglycerophosphate glycerophosphotransferase (CDPGLYCGPT)
   N-Acetyl-beta-D-mannosaminyl-1,4-N-acetyl-D- glucosaminyldiphosphoundecaprenol + 45 CDPglycerol <=> 45 CMP + 45 H+ + Prenol-45n teichoic acid  (cytoplasm)

2. D-alanine-polyphosphoribitol ligase (ALAPGPL)
   45 D-alanine + 45 ATP + Prenol-45n teichoic acid => 45 AMP + 45 H2O + 45 Diphosphate + Prenol-45n teichoic acid-alanine substituted  (cytoplasm)

3. Teichoic acid D-alanine substituted export (TECAAE)
   Peptidoglycan polymer (n-1 subunits) + Prenol-45n teichoic acid-alanine substituted <=> glycerol teichoic acid (n=45), linked, D-ala substituted + Undecaprenyl phosphate  (cytoplasm)
   Genes: ERR1203968.contigs.RAST.CDS.3169 and ERR1203968.contigs.RAST.CDS.3168

4. UDP-N-acetylglucosamine:undecaprenylphosphate N-acetylglucosamine -1-phosphate transferase (ACGAMT), EC 2.7.8.33
   UDP-N-acetyl-alpha-D-glucosamine(2-) + Undecaprenyl phosphate => UMP + Undecaprenyl diphospho N-acetyl-glucosamine  (cytoplasm)

5. Minor teichoic acid synthesis (n=30) (TECA4S)
   H2O + 30 UDP-N-acetyl-D-galactosamine(2-) + 30 UDPglucose <=> minor teichoic acid (acetylgalactosamine glucose phosphate, n=30) + 30 UDP + 30 UMP  (cytoplasm)

6. teichuronic acid n=45 unlinked GalNAc-GlcA repeated (TEICH45)
   45 UDP-N-acetyl-D-galactosamine(2-) + 45 UDP-D-glucuronate <=> 45 H+ + teichuronic acid (GlcA + GalNac, 45 repeating unit) + 45 UDP + 45 UMP  (cytoplasm)
   Genes: unknown genes and ERR1203968.contigs.RAST.CDS.532 and unknown genes

7. phospho-N-acetylmuramoyl-pentapeptide-transferase (gamma-glutamate) (PAPPT2), EC 2.7.8.13
   UDP-N-acetylmuramoyl-L-alanyl-gamma-D-glutamyl-L-lysyl-D-alanyl-D-alanine + Undecaprenyl phosphate => Undecaprenyl-diphospho-N-acetylmuramoyl-L-alanyl-gamma-D-glutamyl-L-lysyl-D-alanyl-D-alanine + UMP  (cytoplasm)
   Genes: ERR1203968.contigs.RAST.CDS.3063

8. UDP-N-acetylglucosamine-N-acetylmuramyl-(pentapeptide)pyrophosphoryl-undecaprenol N-acetylglucosamine transferase (UAGPT2), EC 2.4.1.227
   Undecaprenyl-diphospho-N-acetylmuramoyl-L-alanyl-gamma-D-glutamyl-L-lysyl-D-alanyl-D-alanine + UDP-N-acetyl-alpha-D-glucosamine(2-) => H+ + Undecaprenyl-diphospho-N-acetylmuramoyl-(N-acetylglucosamine)-L-alanyl-gamma-D-glutamyl-L-lysyl-D-alanyl-D-alanine + UDP  (cytoplasm)
   Genes: ERR1203968.contigs.RAST.CDS.1207

9. glutamine synthetase (uaaGgla) (GLNSP2), EC 6.3.1.2
   ATP + Ammonium + Undecaprenyl-diphospho-N-acetylmuramoyl-(N-acetylglucosamine)-L-alanyl-gamma-D-glutamyl-L-lysyl-D-alanyl-D-alanine => ADP + H+ + phosphate + Undecaprenyl-diphospho-N-acetylmuramoyl-(N-acetylglucosamine)-L-alanyl-D-isoglutaminyl-L-lysyl-D-alanyl-D-alanine  (cytoplasm)
   Genes: ERR1203968.contigs.RAST.CDS.2315

10. phospho-N-acetylmuramoyl-pentapeptide-transferase (meso-2,6-diaminopimelate) (PAPPT3), EC 2.7.8.13
   Undecaprenyl phosphate + UDP-N-acetylmuramoyl-L-alanyl-D-glutamyl-meso-2,6-diaminopimeloyl-D-alanyl-D-alanine => Undecaprenyl-diphospho-N-acetylmuramoyl-L-alanyl-D-glutamyl-meso-2,6-diaminopimeloyl-D-alanyl-D-alanine + UMP  (cytoplasm)
   Genes: ERR1203968.contigs.RAST.CDS.3063

11. UDP-N-acetylglucosamine-N-acetylmuramyl-(pentapeptide)pyrophosphoryl-undecaprenol N-acetylglucosamine transferase (UAGPT3), EC 2.4.1.227
   UDP-N-acetyl-alpha-D-glucosamine(2-) + Undecaprenyl-diphospho-N-acetylmuramoyl-L-alanyl-D-glutamyl-meso-2,6-diaminopimeloyl-D-alanyl-D-alanine => H+ + Undecaprenyl-diphospho-N-acetylmuramoyl-(N-acetylglucosamine)-L-ala-D-glu-meso-2,6-diaminopimeloyl-D-ala-D-ala + UDP  (cytoplasm)
   Genes: ERR1203968.contigs.RAST.CDS.1207

12. glutamine synthetase (uaagmda) (GLNSP3), EC 6.3.1.2
   ATP + Ammonium + Undecaprenyl-diphospho-N-acetylmuramoyl-(N-acetylglucosamine)-L-ala-D-glu-meso-2,6-diaminopimeloyl-D-ala-D-ala => ADP + H+ + phosphate + Undecaprenyl-diphospho-N-acetylmuramoyl-(N-acetylglucosamine)-L-alanyl-D-glutaminyl-meso-2,6-diaminopimeloyl-D-alanyl-D-alanine  (cytoplasm)
   Genes: ERR1203968.contigs.RAST.CDS.2315

13. Peptidoglycan subunit synthesis (PEPGLY)
   Peptidoglycan polymer (n-1 subunits) + H+ + Undecaprenyl-diphospho-N-acetylmuramoyl-(N-acetylglucosamine)-L-ala-D-glu-meso-2,6-diaminopimeloyl-D-ala-D-ala => Peptidoglycan polymer (n subunits) + CO2 + Undecaprenyl diphosphate  (cytoplasm)
   Genes: ERR1203968.contigs.RAST.CDS.2859

14. undecaprenyl-diphosphatase (UDCPDP), EC 3.6.1.27
   H2O + Undecaprenyl diphosphate => H+ + phosphate + Undecaprenyl phosphate  (cytoplasm)
   Genes: ERR1203968.contigs.RAST.CDS.3154

15. Teichoic acid glucose substituted export (TECAGE)
   Peptidoglycan polymer (n-1 subunits) + Prenol-45n teichoic acid-glucose substituted <=> glycerol teichoic acid (n=45), linked, glucose substituted + Undecaprenyl phosphate  (cytoplasm)
   Genes: ERR1203968.contigs.RAST.CDS.3168 and ERR1203968.contigs.RAST.CDS.3169

16. Teichoic acid unsubstituted export (TECAUE)
   Peptidoglycan polymer (n-1 subunits) + Prenol-45n teichoic acid <=> glycerol teichoic acid (n=45), linked, unsubstituted + Undecaprenyl phosphate  (cytoplasm)
   Genes: ERR1203968.contigs.RAST.CDS.3169 and ERR1203968.contigs.RAST.CDS.3168

17. Polyglycerol-phosphate alpha-glucosyltransferase (PGPGT)
   Prenol-45n teichoic acid + 45 UDPglucose <=> 45 H+ + Prenol-45n teichoic acid-glucose substituted + 45 UDP  (cytoplasm)

18. glucosamine-1-phosphate N-acetyltransferase (G1PACT), EC 2.3.1.157
   Acetyl-CoA + D-Glucosamine 1-phosphate => N-Acetyl-D-glucosamine 1-phosphate + CoA + H+  (cytoplasm)
   Genes: unknown gene and ERR1203968.contigs.RAST.CDS.3026

19. glutamine synthetase (uaaAgld) (GLNSP1), EC 6.3.1.2
   ATP + Ammonium + Undecaprenyl-diphospho-N-acetylmuramoyl-(N-acetylglucosamine)-L-alanyl-D-glutamyl-L-lysyl-D-alanyl-D-alanine => ADP + H+ + phosphate + Undecaprenyl-diphospho-N-acetylmuramoyl-(N-acetylglucosamine)-L-alanyl-D-glutaminyl-L-lysyl-D-alanyl-D-alanine  (cytoplasm)
   Genes: ERR1203968.contigs.RAST.CDS.2315

20. Hexadecanoyl(palmitoyl)-glycerol-3-phosphate O-acyltransferase (HDG3PACT)
   Glycerol 3-phosphate + fa6coa,Iso-C16:0 CoA Isohexadecanoyl-CoA <=> 1-hexadecanoyl-sn-glycerol 3-phosphate + CoA  (cytoplasm)
   Genes: ERR1203968.contigs.RAST.CDS.2687 and ERR1203968.contigs.RAST.CDS.2379

21. phosphoglucosamine mutase (PGAMT), EC 5.4.2.10
   D-Glucosamine 1-phosphate <=> D-Glucosamine 6-phosphate  (cytoplasm)
   Genes: ERR1203968.contigs.RAST.CDS.3348 or ERR1203968.contigs.RAST.CDS.3137

22. Stearoyl-glycerol-3-phosphate O-acyltransferase (SGAT)
   Glycerol 3-phosphate + Stearoyl-CoA (n-C18:0CoA) => 1-octadecanoyl-sn-glycerol 3-phosphate + CoA  (cytoplasm)
   Genes: ERR1203968.contigs.RAST.CDS.2379 and ERR1203968.contigs.RAST.CDS.2687

23. Tetradecanoyl-CoA(myristoyl)-glycerol-3-phosphate O-acyltransferase (TDG3PACT)
   Glycerol 3-phosphate + Tetradecanoyl-CoA (n-C14:0CoA) <=> 1-tetradecanoyl-sn-glycerol 3-phosphate + CoA  (cytoplasm)
   Genes: ERR1203968.contigs.RAST.CDS.2379 and ERR1203968.contigs.RAST.CDS.2687

24. DTDP-4-Dehydrorhamnose 3, 5-Epimerase (TDPDRE), EC 5.1.3.13
   dTDP-4-dehydro-6-deoxy-alpha-D-glucose(2-) => dTDP-4-dehydro-6-deoxy-L-mannose(2-)  (cytoplasm)
   Genes: ERR1203968.contigs.RAST.CDS.3167

25. UDP-N-acetylenolpyruvoylglucosamine reductase (UAPGR), EC 1.1.1.158
   H+ + NADPH + UDP-N-acetyl-3-O-(1-carboxyvinyl)-D-glucosamine => NADP+ + UDP-N-acetylmuramate  (cytoplasm)
   Genes: ERR1203968.contigs.RAST.CDS.1464

26. UDP-N-acetylmuramoyl-L-alanine synthetase (UAMAS), EC 6.3.2.8
   L-alanine + ATP + UDP-N-acetylmuramate => ADP + H+ + phosphate + UDP-N-acetylmuramoyl-L-alanine  (cytoplasm)
   Genes: ERR1203968.contigs.RAST.CDS.2740

27. UDP-N-acetylmuramoyl-L-alanyl-D-glutamate synthetase (UAMAGS), EC 6.3.2.9
   ATP + D-Glutamate + UDP-N-acetylmuramoyl-L-alanine => ADP + H+ + phosphate + UDP-N-acetylmuramoyl-L-alanyl-D-glutamate  (cytoplasm)
   Genes: ERR1203968.contigs.RAST.CDS.3062

28. UDP-N-acetylmuramoyl-L-alanyl-D-glutamyl-meso-2,6-diaminopimelate synthetase (UAAGDS), EC 6.3.2.13
   meso-2,6-Diaminoheptanedioate + ATP + UDP-N-acetylmuramoyl-L-alanyl-D-glutamate => ADP + H+ + phosphate + UDP-N-acetylmuramoyl-L-alanyl-D-gamma-glutamyl-meso-2,6-diaminopimelate  (cytoplasm)
   Genes: ERR1203968.contigs.RAST.CDS.2923

29. UDP-N-acetylmuramoyl-L-alanyl-D-glutamyl-meso-2,6-diaminopimeloyl-D-alanyl-D-alanine synthetase (UGMDDS), EC 6.3.2.15
   D-Alanyl-D-alanine + ATP + UDP-N-acetylmuramoyl-L-alanyl-D-gamma-glutamyl-meso-2,6-diaminopimelate => ADP + H+ + phosphate + UDP-N-acetylmuramoyl-L-alanyl-D-glutamyl-meso-2,6-diaminopimeloyl-D-alanyl-D-alanine  (cytoplasm)

30. Undecaprenyl diphosphate synthase (UDCPDPS), EC 2.5.1.31
   Farnesyl diphosphate + 8 Isopentenyl diphosphate => 8 Diphosphate + Undecaprenyl diphosphate  (cytoplasm)
   Genes: ERR1203968.contigs.RAST.CDS.727